Lactobacillus kefiranofaciens strain KR (Tjmoutinho/Lactobacillus), a genome-scale metabolic model of Lactobacillus kefiranofaciens: subsystems with one or two reactions
The model file names no subsystems; reactions are grouped by the subsystem or pathway that their identifiers have in BiGG, VMH, KEGG or MetaCyc, so a group may be only a fragment of its pathway.

Limonene and pinene degradation
- H2O + NAD + trans-2-Methyl-5-isopropylhexa-2,5-dienal <=> NADH + 2 H+ + trans-2-Methyl-5-isopropylhexa-2,5-dienoic acid in the cytosol. trans-2-Methyl-5-isopropylhexa-2,5-dienal dehydrogenase (EC 1.2.1.-), encoded by 267818_._6_._peg_._1972.
- H2O + NAD + cis-2-Methyl-5-isopropylhexa-2,5-dienal <=> NADH + 2 H+ + cis-2-Methyl-5-isopropylhexa-2,5-dienoic acid in the cytosol. cis-2-Methyl-5-isopropylhexa-2,5-dienal dehydrogenase (EC 1.2.1.-), encoded by 267818_._6_._peg_._1972.

S-adenosyl-L-methionine cycle I
- S-Ribosylhomocysteine => Homocysteine + 4-5-dihydroxy-2-3-pentanedione in the cytosol. S-ribosylhomocysteine lyase (EC 4.4.1.21), encoded by 267818_._6_._peg_._1566 or 267818_._6_._peg_._983.

Methane metabolism
- ATP + D-fructose-6-phosphate <=> ADP + H+ + D-fructose-1,6-bisphosphate in the cytosol. ATP:D-fructose-6-phosphate 1-phosphotransferase (EC 2.7.1.11), encoded by 267818_._6_._peg_._1450 or (267818_._6_._peg_._1578 or 267818_._6_._peg_._1579).
- D-fructose-1,6-bisphosphate <=> Glycerone-phosphate + Glyceraldehyde3-phosphate in the cytosol. D-fructose-1,6-bisphosphate D-glyceraldehyde-3-phosphate-lyase (glycerone-phosphate-forming) (EC 4.1.2.13), encoded by 267818_._6_._peg_._502.

(aminomethyl)phosphonate degradation
- H2O + PPi => 2 Phosphate + H+ in the cytosol. diphosphate phosphohydrolase (EC 3.6.1.1), encoded by 267818_._6_._peg_._215.

beta-Alanine metabolism
- H2O + N-Acetyl-beta-alanine <=> Acetate + beta-Alanine in the cytosol. N-Acetyl-beta-alanine amidohydrolase (EC 3.5.1.21), encoded by 267818_._6_._peg_._239.

Phosphonate and phosphinate metabolism
- CTP + Ciliatine <=> PPi + H+ + CMPciliatine in the cytosol. CTP:ethanolamine-phosphate cytidylyltransferase (EC 2.7.7.14), encoded by 267818_._6_._peg_._312.

Taurine and hypotaurine metabolism
- ATP + Acetate <=> ADP + Acetylphosphate in the cytosol. ATP:acetate phosphotransferase (EC 2.7.2.1, 2.7.2.15), encoded by 267818_._6_._peg_._1032 or 267818_._6_._peg_._1826 or 267818_._6_._peg_._1889 or 267818_._6_._peg_._29.
- Phosphate + Acetyl-CoA <=> CoA + Acetylphosphate in the cytosol. acetyl-CoA:phosphate acetyltransferase (EC 2.3.1.8), encoded by 267818_._6_._peg_._1791.

pyruvate fermentation to opines
- H2O + NAD + beta-Alanopine <=> NADH + Pyruvate + H+ + beta-Alanine in the cytosol. N-(D-1-carboxyethyl)-beta-alanine:NAD+ oxidoreductase (beta-alanine-forming) (EC 1.5.1.26), encoded by 267818_._6_._peg_._1504.

Phenylalanine metabolism
- NAD + CoA + Acetaldehyde <=> NADH + Acetyl-CoA + H+ in the cytosol. acetaldehyde:NAD+ oxidoreductase (CoA-acetylating) (EC 1.2.1.10), encoded by 267818_._6_._peg_._1028.

Fatty Acid Degradation
- 2 Acetyl-CoA <=> CoA + Acetoacetyl-CoA in the cytosol. Acetyl-CoA:acetyl-CoA C-acetyltransferase (EC 2.3.1.9), encoded by 267818_._6_._peg_._1699 or 267818_._6_._peg_._1699.
- NAD + 1-Alcohol <=> NADH + H+ + RCHO in the cytosol. primary_alcohol:NAD+ oxidoreductase (EC 1.1.1.1, 1.1.1.71), encoded by 267818_._6_._peg_._1028 or 267818_._6_._peg_._109 or 267818_._6_._peg_._1982.

L-proline biosynthesis II (from arginine)
- H2O + 2 H+ + Citrulline <=> CO2 + NH3 + Ornithine in the cytosol. L-Citrulline N5-carbamoyldihydrolase (EC 3.5.1.20), encoded by 267818_._6_._peg_._1497.

poly(ribitol phosphate) wall teichoic acid biosynthesis I (B. subtilis)
- UDP-N-acetyl-D-mannosamine + Undecaprenyl diphospho N-acetyl-glucosamine <=> UDP + N-Acetyl-beta-D-mannosaminyl-1,4-N-acetyl-D- glucosaminyldiphosphoundecaprenol in the cytosol. UDP-N-acetyl-D-mannosamine:N-acetyl-beta-D-glucosaminyldiphosphoundecaprenol beta-1,4-N-acetylmannosaminyltransferase (EC 2.4.1.187), encoded by 267818_._6_._peg_._1054 or 267818_._6_._peg_._2211.

Steroid biosynthesis
- S-Adenosyl-L-methionine + Cycloartenol <=> S-Adenosyl-homocysteine + H+ + 24-Methylenecycloartanol in the cytosol. rxn07312 (EC 2.1.1.41), encoded by 267818_._6_._peg_._1505.
- S-Adenosyl-L-methionine + Zymosterol <=> S-Adenosyl-homocysteine + H+ + Fecosterol in the cytosol. S-Adenosyl-L-methionine:zymosterol C-methyltransferase (EC 2.1.1.41), encoded by 267818_._6_._peg_._1505.

fructan biosynthesis
- 2 Sucrose <=> D-Glucose + 1F-beta-D-Fructosylsucrose in the cytosol. sucrose:sucrose 1'-beta-D-fructosyltransferase (EC 2.4.1.99), encoded by 267818_._6_._peg_._1987 or 267818_._6_._peg_._2209.

citrate lyase activation
- ATP + Dephospho-CoA <=> Adenine + 2'-(5''-triphosphoribosyl)-3'-dephospho-CoA in the cytosol. ATP:3'-dephospho-CoA 5-triphosphoribosyltransferase (EC 2.4.2.52, 2.7.8.25), encoded by 267818_._6_._peg_._1841.

Clavulanic acid biosynthesis
- L-Arginine + Glyceraldehyde3-phosphate <=> Phosphate + H+ + L-N2-(2-Carboxyethyl)arginine in the cytosol. rxn03762 (EC 2.5.1.66), encoded by 267818_._6_._peg_._788.

Riboflavin metabolism
- ATP + Riboflavin <=> ADP + FMN + H+ in the cytosol. ATP:riboflavin 5'-phosphotransferase (EC 2.7.1.26), encoded by 267818_._6_._peg_._1122 and 267818_._6_._peg_._1122.
- ATP + FMN => PPi + FAD in the cytosol. ATP:FMN adenylyltransferase (EC 2.7.7.2), encoded by 267818_._6_._peg_._1122 and 267818_._6_._peg_._1122.

Carbon fixation in photosynthetic organisms
- Sedoheptulose 1,7-bisphosphate <=> Glycerone-phosphate + D-Erythrose4-phosphate in the cytosol. Sedoheptulose 1,7-bisphosphate D-glyceraldehyde-3-phosphate-lyase (EC 4.1.2.-, 4.1.2.13), encoded by 267818_._6_._peg_._502.
- Phosphate + D-fructose-6-phosphate => H2O + Acetylphosphate + D-Erythrose4-phosphate in the cytosol. D-fructose-6-phosphate D-erythrose-4-phosphate-lyase (adding phosphate; acetyl-phosphate-forming) (EC 4.1.2.22), encoded by 267818_._6_._peg_._1678.

Synthesis and degradation of ketone bodies
- H2O + Acetyl-CoA + Acetoacetyl-CoA => CoA + H+ + HMG-CoA in the cytosol. acetyl-CoA:acetoacetyl-CoA C-acetyltransferase (thioester-hydrolysing, carboxymethyl-forming) (EC 2.3.3.10, 4.1.3.5), encoded by 267818_._6_._peg_._1701.

Ether lipid metabolism
- CMP + 2 H+ + Plasmenylethanolamine <=> CDPethanolamine + 1-Alkenyl-2-acylglycerol in the cytosol. rxn07261 (EC 2.7.8.1), encoded by 267818_._6_._peg_._1919.
- CDPethanolamine + 1-Alkyl-2-acylglycerol <=> CMP + 2 H+ + 1-Alkyl-2-acylglycerophosphoethanolamine in the cytosol. CDPethanolamine:1-alkyl-2-acylglycerol ethanolaminephosphotransferase (EC 2.7.8.1), encoded by 267818_._6_._peg_._1919.

succinoglycan biosynthesis
- UDP-galactose + Undecaprenylphosphate <=> UMP + alpha-D-Galactosyl-diphosphoundecaprenol in the cytosol. UDP galactose:undecaprenyl-phosphate galactose phosphotransferase (EC 2.7.8.6), encoded by 267818_._6_._peg_._1057.

Polycyclic aromatic hydrocarbon degradation
- H2O + NAD + 1-Hydroxy-2-naphthaldehyde <=> NADH + 2 H+ + 1-Hydroxy-2-naphthoate in the cytosol. rxn03921 (EC 1.2.1.-), encoded by 267818_._6_._peg_._1972.
- H2O + NAD + o-Formylbenzoic acid <=> NADH + 2 H+ + Phthalate in the cytosol. 2-formylbenzoate:NAD+ oxidoreductase (EC 1.2.1.78), encoded by 267818_._6_._peg_._1972.

Lysine degradation
- 2-Oxo-6-aminocaproate => H2O + H+ + delta1-Piperideine-2-carboxylate in the cytosol. 6-Amino-2-oxohexanoate cyclation, no gene assigned.

Flavone and flavonol biosynthesis
- S-Adenosyl-L-methionine + Apigenin <=> S-Adenosyl-homocysteine + H+ + Acacetin in the cytosol. S-Adenosyl-L-methionine:5,7,4'-trihydroxyflavone 4'-O-methyltransferase (EC 2.1.1.75), encoded by 267818_._6_._peg_._1103.

Butanoate metabolism
- ACTN <=> (S)-Acetoin in the cytosol. (R)-Acetoin racemase (EC 5.1.2.4), encoded by 267818_._6_._peg_._2108.

Streptomycin biosynthesis
- ATP + Streptomycin <=> ADP + Streptomycin 6-phosphate in the cytosol. ATP:streptomycin 6-phosphotransferase (EC 2.7.1.72), encoded by 267818_._6_._peg_._1578 or 267818_._6_._peg_._1579.
- NADP + dTDP-rhamnose <=> NADPH + H+ + dTDP-4-oxo-L-rhamnose in the cytosol. dTDP-6-deoxy-L-mannose:NADP+ 4-oxidoreductase (EC 1.1.1.133), encoded by 267818_._6_._peg_._1778 or 267818_._6_._peg_._1778.

rubber biosynthesis
- Isopentenyldiphosphate + Farnesyldiphosphate => PPi + H+ + trans,trans,cis-Geranylgeranyl diphosphate in the cytosol. Farnesyl diphosphate:Isopentenyl diphosphate farnesyl cistransferase (EC 2.5.1.-), encoded by 267818_._6_._peg_._1110.

Nitrogen metabolism
- H2O + NADP + Nitrite <=> NADPH + H+ + Nitrate in the cytosol. nitrite:NADP+ oxidoreductase (EC 1.7.1.2, 1.7.1.3), encoded by 267818_._6_._peg_._2.

sophoraflavanone G biosynthesis
- DMAPP + Leachianone G <=> PPi + H+ + Sophoraflavanone G in the cytosol. dimethylallyl-diphosphate:leachianone-G 2''-dimethylallyltransferase (EC 2.5.1.71), encoded by 267818_._6_._peg_._1756.

heterolactic fermentation
- NAD + 6-Phospho-D-gluconate <=> NADH + CO2 + D-Ribulose5-phosphate in the cytosol. rxn11040 (EC 1.1.1.343, 1.1.1.44), encoded by 267818_._6_._peg_._376.

Tryptophan metabolism
- H2O + NADP + 5-(2'-Formylethyl)-4,6-dihydroxypicolinate <=> NADPH + 2 H+ + 5-(2'-Carboxyethyl)-4,6-dihydroxypicolinate in the cytosol. rxn03366 (EC 1.2.1.-), encoded by 267818_._6_._peg_._1972.
- H2O + NAD + 5-(2'-Formylethyl)-4,6-dihydroxypicolinate <=> NADH + 2 H+ + 5-(2'-Carboxyethyl)-4,6-dihydroxypicolinate in the cytosol. rxn03365 (EC 1.2.1.-), encoded by 267818_._6_._peg_._1972.

ATP biosynthesis
- ADP [cytosol] + Phosphate [cytosol] + 4 H+ [extracellular] <=> H2O [cytosol] + ATP [cytosol] + 3 H+ [cytosol]. F(1)-ATPase (EC 3.6.3.14, 7.1.2.2), encoded by 267818_._6_._peg_._1845 and 267818_._6_._peg_._1846 and 267818_._6_._peg_._1847 and 267818_._6_._peg_._1848 and 267818_._6_._peg_._1849.

D-Alanine metabolism
- L-Alanine <=> D-Alanine in the cytosol. alanine racemase (EC 5.1.1.1), encoded by 267818_._6_._peg_._751 or (267818_._6_._peg_._131 or 267818_._6_._peg_._132 or 267818_._6_._peg_._80).
- ATP + 2 D-Alanine => ADP + Phosphate + H+ + Ala-Ala in the cytosol. D-AlanineD-Alanine ligase (ADP-forming) (EC 6.3.2.4), no gene assigned.

Citrate cycle (TCA cycle)
- L-Malate <=> H2O + Fumarate in the cytosol. (S)-malate hydro-lyase (fumarate-forming) (EC 4.2.1.2), encoded by 267818_._6_._peg_._1495.

Lipopolysaccharide biosynthesis
- CTP + KDO => PPi + H+ + CMP-KDO in the cytosol. CTP:3-deoxy-D-manno-octulosonate cytidylyltransferase (EC 2.7.7.38), encoded by 267818_._6_._peg_._1111.

superpathway of methylglyoxal degradation
- D-Lactate + Ubiquinone-8 => Pyruvate + Ubiquinol-8 in the cytosol. D-lactate dehydrogenase (EC 1.1.-.-, 1.1.2.4, 1.1.5.-), encoded by 267818_._6_._peg_._823.

aerobic respiration I (cytochrome c)
- NADH + H+ + Ubiquinone-8 => NAD + Ubiquinol-8 in the cytosol. dihydronicotinamide adenine dinucleotide-coenzyme Q reductase (EC 1.6.5.2, 1.6.5.3, 1.6.5.9), encoded by 267818_._6_._peg_._940.

dibenzothiophene desulfurization
- H2O + 2'-Hydroxybiphenyl-2-sulfinate <=> Sulfite + 2-Biphenylol in the cytosol. 2'-hydroxybiphenyl-2-sulfinate sulfohydrolase (EC 3.13.1.3), encoded by 267818_._6_._peg_._30.

lactose degradation II
- H2O + 3-Ketolactose <=> beta-D-Glucose + 3-Keto-beta-D-galactose in the cytosol. 3-Ketolactose galactohydrolase (EC 3.2.1.23), encoded by 267818_._6_._peg_._475.

Carotenoid biosynthesis
- Violaxanthin <=> Neoxanthin in the cytosol. violaxanthin-neoxanthin isomerase (epoxide-opening) (EC 5.3.99.9), encoded by 267818_._6_._peg_._563 or 267818_._6_._peg_._685.
- 9'-cis-Neoxanthin <=> 9-cis-Violaxanthin in the cytosol. violaxanthin-neoxanthin isomerase (epoxide-opening) (EC 5.3.99.9), encoded by 267818_._6_._peg_._563 or 267818_._6_._peg_._685.

Cyanoamino acid metabolism
- (Z)-Phenylacetaldehyde oxime <=> H2O + Benzyl cyanide in the cytosol. (Z)-phenylacetaldehyde-oxime hydro-lyase (EC 4.99.1.7), encoded by 267818_._6_._peg_._751.

Metabolism of xenobiotics by cytochrome P450
- NADH + H+ + Chloral hydrate <=> H2O + NAD + Trichloroethanol in the cytosol. Trichloroethanol:NAD+ oxidoreductase (EC 1.1.1.1), encoded by 267818_._6_._peg_._1028 or 267818_._6_._peg_._109 or 267818_._6_._peg_._1982.

Glycerolipid metabolism
- ATP + Glycerol <=> ADP + H+ + Glycerol-3-phosphate in the cytosol. ATP:glycerol 3-phosphotransferase (EC 2.7.1.30), encoded by 267818_._6_._peg_._26.
- NAD + Glycerol <=> NADH + H+ + D-Glyceraldehyde in the cytosol. Glycerol:NAD+ oxidoreductase (EC 1.1.1.-, 1.1.1.1, 1.1.1.21), encoded by 267818_._6_._peg_._1028 or 267818_._6_._peg_._109 or 267818_._6_._peg_._1982.

Ascorbate and aldarate metabolism
- Phosphate + H+ + GDP-L-galactose <=> GDP + L-Galactose 1-phosphate in the cytosol. rxn07493 (EC 2.7.7.-, 2.7.7.69), encoded by 267818_._6_._peg_._1434.

Glycosphingolipid biosynthesis - ganglio series
- CMP-N-acetylneuraminate + GM3 <=> CMP + H+ + GD3 in the cytosol. CMP-N-acetylneuraminate:alpha-N-acetylneuraminyl-2,3-beta-D-galactoside alpha-2,8-N-acetylneuraminyltransferase (EC 2.4.99.8), encoded by 267818_._6_._peg_._2120.
- H2O + GM1 <=> Galactose + GM2 in the cytosol. D-Galactosyl-N-acetyl-D-galactosaminyl-(N-acetylneuraminyl)-D- galactosyl-D-glucosylceramide galactohydrolase (EC 3.2.1.23), encoded by 267818_._6_._peg_._475.

Benzoate degradation
- H+ + 4-Carboxymuconolactone => CO2 + 3-oxoadipate-enol-lactone in the cytosol. 4-Carboxymuconolactone carboxy-lyase (EC 4.1.1.44), encoded by 267818_._6_._peg_._112.
- H2O + NADP + CO2 + Quinol => NADPH + O2 + 2 H+ + 4-Hydroxybenzoate in the cytosol. 4-hydroxybenzoate,NADPH:oxygen oxidoreductase (1-hydroxylating, decarboxylating) (EC 1.14.13.64), no gene assigned.

L-methionine salvage from L-homocysteine
- Homocysteine + S-Methyl-L-methionine <=> 2 L-Methionine + H+ in the cytosol. S-methylmethionine homocysteine transmethylase (EC 2.1.1.10), encoded by 267818_._6_._peg_._1404 or 267818_._6_._peg_._1405 or 267818_._6_._peg_._870.

vicianin bioactivation
- Mandelonitrile + Vicianose <=> H2O + (R)-Vicianin in the cytosol. rxn02604 (EC 3.2.1.119), encoded by 267818_._6_._peg_._2065.

L-lysine biosynthesis V
- NADPH + H+ + N2-Acetyl-L-aminoadipyl-delta-phosphate => NADP + Phosphate + N2-Acetyl-L-aminoadipate semialdehyde in the cytosol. rxn04658 (EC 1.2.1.-), encoded by 267818_._6_._peg_._1972.

Drug metabolism - other enzymes
- PRPP + 5-FU <=> PPi + 5-Fluorouridine monophosphate in the cytosol. 5-fluorouridine monophosphate:diphosphate phospho-alpha-D-ribosyl-transferase (EC 2.4.2.10), encoded by 267818_._6_._peg_._851.
- H2O + H+ + 5'-Deoxy-5-fluorocytidine <=> NH3 + Doxifluridine in the cytosol. 5'-deoxy-5-fluorocytidine aminohydrolase (EC 3.5.4.5), encoded by 267818_._6_._peg_._2123.

C5-Branched dibasic acid metabolism
- CO2 + 2-Oxobutyrate <=> H+ + Methyloxaloacetate in the cytosol. methyloxaloacetate carboxy-lyase (2-oxobutanoate-forming) (EC 4.1.1.3), encoded by 267818_._6_._peg_._1189.

Tyrosine metabolism
- O2 + 2 p-hydroxyphenylpyruvate <=> 2 CO2 + 2 4-Hydroxyphenylacetate in the cytosol. 4-Hydroxyphenylpyruvate:oxygen oxidoreductase (decarboxylating) (EC 1.2.3.13), encoded by 267818_._6_._peg_._374.
- NAD + 3,4-Dihydroxyphenylethyleneglycol <=> NADH + H+ + 3,4-Dihydroxymandelaldehyde in the cytosol. 3,4-Dihydroxyphenylethyleneglycol:NAD+ oxidoreductase (EC 1.1.1.1), encoded by 267818_._6_._peg_._1028 or 267818_._6_._peg_._109 or 267818_._6_._peg_._1982.

sedoheptulose bisphosphate bypass
- ATP + Sedoheptulose7-phosphate <=> ADP + H+ + Sedoheptulose 1,7-bisphosphate in the cytosol. ATP:Sedoheptulose 7-phosphate 1-phosphotransferase (EC 2.7.1.11), encoded by 267818_._6_._peg_._1450 or (267818_._6_._peg_._1578 or 267818_._6_._peg_._1579).

pentose phosphate pathway (oxidative branch) I
- NADP + D-glucose-6-phosphate <=> NADPH + H+ + 6-phospho-D-glucono-1-5-lactone in the cytosol. D-glucose-6-phosphate:NADP+ 1-oxidoreductase (EC 1.1.1.363, 1.1.1.49), encoded by 267818_._6_._peg_._597.

Folate biosynthesis
- ATP + L-Glutamate + Dihydropteroate => ADP + Phosphate + H+ + Dihydrofolate in the cytosol. 7,8-dihydropteroate:L-glutamate ligase (ADP-forming) (EC 6.3.2.12, 6.3.2.17), encoded by 267818_._6_._peg_._1907 and 267818_._6_._peg_._1907.
- ATP + L-Glutamate + Tetrahydrofolate => ADP + Phosphate + H+ + THF-L-glutamate in the cytosol. Tetrahydrofolate:L-glutamate gamma-ligase (ADP-forming) (EC 6.3.2.17), encoded by 267818_._6_._peg_._1907 and 267818_._6_._peg_._1907.

2'-deoxymugineic acid phytosiderophore biosynthesis
- 3 S-Adenosyl-L-methionine <=> 4 H+ + 3 5-Methylthioadenosine + Nicotianamine in the cytosol. S-adenosyl-L-methionine:S-adenosyl-L-methionine 3-amino-3-carboxypropyltransferase (EC 2.5.1.43), encoded by 267818_._6_._peg_._1134.

superpathway of pentose and pentitol degradation
- D-Arabinonate <=> H2O + 2-Dehydro-3-deoxy-D-xylonate in the cytosol. D-Arabinonate hydro-lyase (EC 4.2.1.5), encoded by 267818_._6_._peg_._1267 or 267818_._6_._peg_._1268 or 267818_._6_._peg_._1724.

superpathway of chorismate metabolism
- 1-4-Dihydroxy-2-naphthoate + Farnesylfarnesylgeraniol => CO2 + PPi + 2-Demethylmenaquinol 8 in the cytosol. 1,4-dihydroxy-2-naphthoate octaprenyltransferase (EC 2.5.1.74), no gene assigned.
- S-Adenosyl-L-methionine + 2-Demethylmenaquinol 8 => S-Adenosyl-homocysteine + H+ + Menaquinol 8 in the cytosol. S-adenosylmethione:2-demthylmenaquinole methyltransferase (menaquinone 8) (EC 2.1.1.163), no gene assigned.

L-isoleucine degradation I
- NAD + CoA + 3MOP => NADH + CO2 + 2-Methylbutyryl-CoA in the cytosol. (S)-3-methyl-2-oxopentanoate:NAD+ 2-oxidoreductase (CoA-methylbutanoylating) (EC 1.2.1.-, 1.2.1.25), no gene assigned.

aminopropanol phosphate biosynthesis II
- CO2 + Aminoacetone => H+ + L-2-Amino-acetoacetate in the cytosol. L-2-amino-3-oxobutanoate decarboxylation (spontaneous), no gene assigned.

L-leucine degradation I
- NAD + CoA + 4MOP => NADH + CO2 + Isovaleryl-CoA in the cytosol. 4-methyl-2-oxopentanoate:NAD+ oxidoreductase (CoA-mehtylpropanoylating) (EC 1.2.1.25), no gene assigned.

enterobacterial common antigen biosynthesis
- UDP-N-acetylglucosamine + Undecaprenylphosphate => UMP + Undecaprenyl diphospho N-acetyl-glucosamine in the cytosol. UDP-N-acetyl-D-glucosamine:undecaprenyl-phosphate N-acetyl-D-glucosamine phosphotransferase (EC 2.7.8.33), no gene assigned.